iCS1224 (zoey-rw/soil_microbe_GEMs): Glycine, serine and threonine metabolism
Organism: an organism or community that the file does not name
26 reactions and 34 genes.
The model file names no subsystems; reactions are grouped by the subsystem or pathway that their identifiers have in BiGG, VMH, KEGG or MetaCyc, so a group may be only a fragment of its pathway.

1. 3-phospho-glycerate dehydrogenase (rxn01101), EC 1.1.1.95
   NAD + 3-Phosphoglycerate => NADH + H+ + 3-Phosphonooxypyruvate  (cytosol_0)
   Genes: RL_RS20430
   Note: Gene required for growth in minimal media

2. phosphoserine aminotransferase (rxn02914), EC 2.6.1.52
   L-Glutamate + 3-Phosphonooxypyruvate => 2-Oxoglutarate + phosphoserine  (cytosol_0)
   Genes: RL_RS20435
   Note: Gene required for growth in minimal media

3. L-O-Phosphoserine phosphohydrolase (rxn00420), EC 3.1.3.3
   H2O + phosphoserine => Phosphate + L-Serine  (cytosol_0)
   Genes: RL_RS16745
   Note: Gene required for growth in minimal media

4. serine hydroxymethyltransferase- SHMT (rxn00692), EC 2.1.2.1
   L-Serine + Tetrahydrofolate => H2O + Glycine + 5-10-Methylenetetrahydrofolate  (cytosol_0)
   Genes: RL_RS08395
   Note: Gene required for growth in minimal media

5. Succinyl-CoA:glycine C-succinyl-transferase(decarboxylating) (rxn00274), EC 2.3.1.29
   Acetyl-CoA + Glycine <=> CoA + L-2-Amino-acetoacetate  (cytosol_0)
   Genes: RL_RS17545

6. glycine:lipoylprotein oxidoreductase (decarboxylating and (rxn06377), EC 1.4.4.2
   Glycine + H+ + Lipoylprotein => CO2 + S-Aminomethyldihydrolipoylprotein  (cytosol_0)
   Genes: RL_RS13265

7. S-aminomethyldihydrolipoylprotein:(6S)-tetrahydrofolate (rxn06600), EC 2.1.2.10
   Tetrahydrofolate + S-Aminomethyldihydrolipoylprotein => NH3 + 5-10-Methylenetetrahydrofolate + Dihydrolipolprotein  (cytosol_0)
   Genes: RL_RS13255

8. dihydrolipoylprotein:NAD+ oxidoreductase (rxn06493), EC 1.8.1.4
   NAD + Dihydrolipolprotein => NADH + H+ + Lipoylprotein  (cytosol_0)
   Genes: RL_RS11630 or RL_RS22840 or RL_RS28930

9. 5-aminolevulinate synthase (rxn00599), EC 2.3.1.37
   Glycine + H+ + Succinyl-CoA <=> CoA + CO2 + 5-Aminolevulinate  (cytosol_0)
   Genes: RL_RS25910 and RL_RS22590
   Note: Both genes required for growth on complete media

10. L-serine ammonia-lyase (rxn00165), EC 4.2.1.13
   L-Serine => NH3 + Pyruvate  (cytosol_0)
   Genes: RL_RS13110

11. L-Serine:pyruvate aminotransferase (rxn00422), EC 2.6.1.51
   Pyruvate + L-Serine => L-Alanine + Hydroxypyruvate  (cytosol_0)
   Genes: RL_RS27100

12. D-glycerate:NAD-2-oxidoreductase (rxn01011), EC 1.1.1.81
   NADH + H+ + Hydroxypyruvate => NAD + Glycerate  (cytosol_0)
   Genes: RL_RS27195 or RL_RS00780 or RL_RS00460 or RL_RS00995 or RL_RS36075 or RL_RS05170

13. D-Glycerate:NADP+ 2-oxidoreductase (rxn01013), EC 1.1.1.79
   NADPH + H+ + Hydroxypyruvate => NADP + Glycerate  (cytosol_0)
   Genes: RL_RS27195 or RL_RS00780 or RL_RS00460 or RL_RS00995 or RL_RS36075 or RL_RS05170

14. L-serine hydrolase (rxn01964), EC 4.2.1.20
   L-Serine + Indoleglycerol phosphate => H2O + L-Tryptophan + Glyceraldehyde3-phosphate  (cytosol_0)
   Genes: RL_RS00105 and RL_RS00110
   Note: Genes required for growth on minimal media

15. choline dehydrogenase (rxn10770), EC 1.1.99.1
   NAD + Choline => NADH + H+ + Betaine aldehyde  (cytosol_0)
   Genes: RL_RS06625
   Note: Enzyme activity detected in R. leguminosarum bv. viciae ATCC 10004

16. betaine aldehyde dehydrogenase_NAD (rxn01867), EC 1.2.1.8
   H2O + NAD + Betaine aldehyde => NADH + 2 H+ + BET  (cytosol_0)
   Genes: RL_RS06630
   Note: Enzyme activity detected in R. leguminosarum bv. viciae ATCC 10004

17. betaine aldehyde dehydrogenase_NADP (rxn01868), EC 1.2.1.8
   H2O + NADP + Betaine aldehyde => NADPH + 2 H+ + BET  (cytosol_0)
   Genes: RL_RS06630

18. Aminoacetone:oxygen oxidoreductase(deaminating)(flavin-containing) (rxn01833), EC 1.4.3.21
   H2O + O2 + Aminoacetone => NH3 + H2O2 + 2-Oxopropanal  (cytosol_0)
   Genes: RL_RS15680

19. aspartate kinase (rxn00337), EC 2.7.2.4
   ATP + L-Aspartate <=> ADP + 4-Phospho-L-aspartate  (cytosol_0)
   Genes: RL_RS22100
   Note: Gene required for growth in minimal media

20. aspartate-semialdehyde dehydrogenase (rxn01643), EC 1.2.1.11
   NADPH + H+ + 4-Phospho-L-aspartate <=> NADP + Phosphate + L-Aspartate4-semialdehyde  (cytosol_0)
   Genes: RL_RS24260
   Note: Gene required for growth in complete media

21. homoserine dehydrogenase (rxn01301), EC 1.1.1.3
   NADH + H+ + L-Aspartate4-semialdehyde => NAD + L-Homoserine  (cytosol_0)
   Genes: RL_RS10880
   Note: Gene required for growth in minimal media

22. homoserine kinase type II (rxn01300), EC 2.7.1.39
   ATP + L-Homoserine => ADP + H+ + O-Phospho-L-homoserine  (cytosol_0)
   Genes: RL_RS05355
   Note: Gene required for growth in minimal media

23. threonine synthase (rxn01069), EC 4.2.3.1
   H2O + O-Phospho-L-homoserine => Phosphate + L-Threonine  (cytosol_0)
   Genes: RL_RS05510
   Note: Gene required for growth in minimal media

24. threonine dehydratase (rxn00737), EC 4.3.1.19
   L-Threonine => NH3 + 2-Oxobutyrate  (cytosol_0)
   Genes: RL_RS10150 or RL_RS24215
   Note: Both genes non-essential in minimal media

25. L-Threonine acetaldehyde-lyase (rxn00541), EC 4.1.2.5
   L-Threonine => Glycine + Acetaldehyde  (cytosol_0)
   Genes: RL_RS21085

26. L-Threonine:NAD+ oxidoreductase (rxn01068), EC 1.1.1.103
   NAD + L-Threonine => NADH + H+ + L-2-Amino-acetoacetate  (cytosol_0)
   Genes: RL_RS17540

Genes: RL_RS10150, RL_RS24215, RL_RS16745, RL_RS08395, RL_RS20430, RL_RS20435, RL_RS06630, RL_RS06625, RL_RS13110, RL_RS17545, RL_RS27100, RL_RS21085, RL_RS27195, RL_RS00780, RL_RS00460, RL_RS00995, RL_RS36075, RL_RS05170, RL_RS17540, RL_RS05510, RL_RS05355, RL_RS10880, RL_RS15680, RL_RS13265, RL_RS11630, RL_RS22840, RL_RS28930, RL_RS13255, RL_RS25910, RL_RS22590, RL_RS22100, RL_RS24260, RL_RS00105, RL_RS00110